molybdenum cofactor biosynthesis in an organism or community that the file does not name
Subsystem of Generated by homology with MetaCyc database (JunGeng/Microbiota-D3), a genome-scale metabolic model of an organism or community that the file does not name. It holds 5 reactions and 5 genes.

1. cysteine desulfurase;L-cysteine:[protein cysteine] sulfurtransferase (RXN0-308)
   L-cysteine + -Cys- => L-alanine + C15812  (system)
   Genes: WP_024853042.1 or WP_024854561.1

2. molybdopterin adenylyltransferase (RXN-8344), EC 2.7.7.75
   ATP + molybdopterin + H+ => molybdopterin adenine dinucleotide + diphosphate  (system)
   Genes: WP_024853047.1

3. molybdopterin molybdotransferase (RXN-8348), EC 2.10.1.1
   molybdate + molybdopterin adenine dinucleotide + H+ => AMP + MoO2-molybdopterin cofactor + H2O  (system)
   Genes: WP_024853047.1

4. GTP 3',8'-cyclase (RXN-8340), EC 4.1.99.22
   A(H2) + GTP + S-Adenosyl-L-methionine => an oxidized electron carrier + 5'-deoxyadenosine + (8S)-3',8-cyclo-7,8-dihydroguanosine 5'-triphosphate + L-methionine + H+  (system)
   Genes: WP_024853046.1

5. cyclic pyranopterin monophosphate synthase (RXN-17809), EC 4.6.1.17
   (8S)-3',8-cyclo-7,8-dihydroguanosine 5'-triphosphate => diphosphate + cyclic pyranopterin phosphate  (system)
   Genes: WP_024853048.1

Genes: WP_024853042.1, WP_024854561.1, WP_024853047.1, WP_024853046.1, WP_024853048.1